L-methionine biosynthesis I in an organism or community that the file does not name
Subsystem of Rpom_02 (C-CoMP-STC/rpom-fba), a genome-scale metabolic model of an organism or community that the file does not name. It holds 4 reactions.
The model file names no subsystems; reactions are grouped by the subsystem or pathway that their identifiers have in BiGG, VMH, KEGG or MetaCyc, so a group may be only a fragment of its pathway.

- a 5-methyltetrahydrofolate + L-homocysteine => L-methionine + a tetrahydrofolate in the cytosol. 5-methyltetrahydropteroyltri-L-glutamate:L-homocysteine S-methyltransferase (EC 2.1.1.14), no gene assigned.
- L-homoserine + succinyl-CoA => CoA + O-succinyl-L-homoserine in the cytosol. Succinyl-CoA:L-homoserine O-succinyltransferase (EC 2.3.1.46), no gene assigned.
- 2-aminoprop-2-enoate => 2-iminopropanoate in the cytosol. RXN-15124, no gene assigned.
- 2-iminopropanoate + H2O => ammonium + pyruvate in the cytosol. RXN-15127 (EC 3.5.99.10), no gene assigned.